Pathway: Penicillin and cephalosporin biosynthesis - Bacillus sp. E25
KEGG pathway baez00311
Organism: Bacillus sp. E25 (Prokaryotes > Bacteria > Bacilli > Bacillus)
Derived from the reference map by orthology, which does not show that the pathway is active here.
Class: Metabolism > Biosynthesis of other secondary metabolites

Penicillins (Penams) and cephalosporins (cephems) are beta-lactam antibiotics containing 6-aminopenicillanate (6-APA) and 7-aminocephalosporanate (7-ACA) nuclei, respectively. 6-APA and 7-ACA are key intermediates for a variety of semisynthetic penicillin and cephalosporin derivatives. Penicillins are produced only by fungi, while cephalosporins (including cephamycins) are produced by fungi and bacteria. Both antibiotics are synthesized from L-2-aminoadipate, L-cysteine and L-valine through a common pathway. It starts with the condensation of these three amino acids by the non-ribosomal peptide synthetase to form the tripeptide delta-(L-2-aminoadipyl)-L-cysteinyl-D-valine (ACV). The linear ACV tripeptide is then converted to bicyclic isopenicillin N by isopenicillin N synthase, in which the beta-lactam ring is formed. Isopenicillin N is the branch point of penicillin and cephalosporin pathways.

Reactions:
* Penicillin => 6-Aminopenicillanate. Penicillin + H2O <=> Carboxylate + 6-Aminopenicillanate (R02170, EC 3.5.1.11). Catalysed by penicillin G amidase: DPQ26_19030; penicillin V amidase: DPQ26_05465.
* Penicillin => Penicilloic acid. Penicillin + H2O <=> Penicilloic acid (R06363, EC 3.5.2.6). Catalysed by beta-lactamase class A: bla (DPQ26_13615), bla (DPQ26_13920), bla (DPQ26_18840).
